A KEGG organism pathway
Organism: Ehrlichia chaffeensis Arkansas (Prokaryotes > Bacteria > Alphaproteobacteria > Ehrlichia)
Derived from the reference map by orthology, which does not show that the pathway is active here.

## Reactions
- 3-Amino-2-oxopropyl phosphate => Pyridoxine phosphate. 3-Amino-2-oxopropyl phosphate + 1-Deoxy-D-xylulose 5-phosphate <=> Pyridoxine phosphate + Orthophosphate + 2 H2O (R05838, EC 2.6.99.2). Catalysed by pyridoxine 5-phosphate synthase: pdxJ (ECH_0805).
- Pyridoxine phosphate => Pyridoxal phosphate. Pyridoxine phosphate + Oxygen <=> Hydrogen peroxide + Pyridoxal phosphate (R00278, EC 1.4.3.5). Catalysed by pyridoxamine 5'-phosphate oxidase: pdxH (ECH_0931).
- Pyridoxine <=> Pyridoxal. Pyridoxine + Oxygen <=> Pyridoxal + Hydrogen peroxide (R01711, EC 1.4.3.5). Catalysed by pyridoxamine 5'-phosphate oxidase: pdxH.
- Pyridoxamine phosphate => Pyridoxal phosphate. Pyridoxamine phosphate + H2O + Oxygen <=> Pyridoxal phosphate + Ammonia + Hydrogen peroxide (R00277, EC 1.4.3.5). Catalysed by pyridoxamine 5'-phosphate oxidase: pdxH.
- Pyridoxamine <=> Pyridoxal. Pyridoxamine + H2O + Oxygen <=> Pyridoxal + Ammonia + Hydrogen peroxide (R01710, EC 1.4.3.5). Catalysed by pyridoxamine 5'-phosphate oxidase: pdxH.

Name of this pathway: Vitamin B6 metabolism - Ehrlichia chaffeensis Arkansas
KEGG pathway ech00750
Class: Metabolism > Metabolism of cofactors and vitamins
